Pathway: Benzoate degradation - Ketogulonicigenium vulgare WSH-001
KEGG pathway kvl00362
Organism: Ketogulonicigenium vulgare WSH-001 (Prokaryotes > Bacteria > Alphaproteobacteria > Ketogulonicigenium)
Projected from a reference pathway through KEGG orthologs, so not all of it need apply to this organism.
Class: Metabolism > Xenobiotics biodegradation and metabolism

[Reactions]
  2-Oxo-2,3-dihydrofuran-5-acetate => 3-Oxoadipate. 2-Oxo-2,3-dihydrofuran-5-acetate + H2O <=> 3-Oxoadipate (R02991, EC 3.1.1.24). Catalysed by 3-oxoadipate enol-lactonase: pcaD (KVU_PB0206).
  Cyclohexane-1-carboxylate => trans-4-Hydroxycyclohexanecarboxylate. Cyclohexane-1-carboxylate + 2 Reduced ferredoxin + Oxygen + 2 H+ <=> trans-4-Hydroxycyclohexanecarboxylate + 2 Oxidized ferredoxin + H2O (R13327, EC 1.14.15.40). Catalysed by 3-phenylpropionate/trans-cinnamate dioxygenase ferredoxin reductase component: KVU_0054; ferredoxin, 2Fe-2S: fdx (KVU_0361).
  Catechol => 2-Hydroxymuconate semialdehyde. Catechol + Oxygen <=> 2-Hydroxymuconate semialdehyde (R00816, EC 1.13.11.2). Catalysed by catechol 2,3-dioxygenase: KVU_0411, KVU_1889.
  3,4-Dihydroxybenzoate => 3-Carboxy-cis,cis-muconate. 3,4-Dihydroxybenzoate + Oxygen <=> 3-Carboxy-cis,cis-muconate (R01631, EC 1.13.11.3). Catalysed by protocatechuate 3,4-dioxygenase, alpha subunit: pcaG (KVU_PB0203); protocatechuate 3,4-dioxygenase, beta subunit: pcaH (KVU_PB0204).
  3-Carboxy-cis,cis-muconate => 2-Carboxy-2,5-dihydro-5-oxofuran-2-acetate. 2-Carboxy-2,5-dihydro-5-oxofuran-2-acetate <=> 3-Carboxy-cis,cis-muconate (R03307, EC 5.5.1.2). Catalysed by 3-carboxy-cis,cis-muconate cycloisomerase: pcaB (KVU_PB0202).
  2-Carboxy-2,5-dihydro-5-oxofuran-2-acetate <=> 2-Oxo-2,3-dihydrofuran-5-acetate. 2-Carboxy-2,5-dihydro-5-oxofuran-2-acetate <=> 2-Oxo-2,3-dihydrofuran-5-acetate + CO2 (R03470, EC 4.1.1.44). Catalysed by 4-carboxymuconolactone decarboxylase: pcaC (KVU_PB0205).
  Parapyruvate => Pyruvate. Parapyruvate <=> 2 Pyruvate (R00008, EC 4.1.3.17). Catalysed by 4-hydroxy-4-methyl-2-oxoglutarate aldolase: menG (KVU_1347), KVU_1364.
  4-Hydroxybenzoate <=> 3,4-Dihydroxybenzoate. 4-Hydroxybenzoate + Oxygen + NADPH + H+ <=> 3,4-Dihydroxybenzoate + NADP+ + H2O (R01298, EC 1.14.13.2). Catalysed by p-hydroxybenzoate 3-monooxygenase: KVU_PB0199.
  4-Carboxy-4-hydroxy-2-oxoadipate <=> Oxaloacetate + Pyruvate (R00350, EC 4.1.3.17). Catalysed by 4-hydroxy-4-methyl-2-oxoglutarate aldolase: menG, KVU_1364.
  3-Sulfocatechol => 2-Hydroxymuconate. 3-Sulfocatechol + Oxygen + H2O <=> 2-Hydroxymuconate + Sulfite (R07795, EC 1.13.11.2). Catalysed by catechol 2,3-dioxygenase: KVU_0411, KVU_1889.
